acMicro-1 (celawson87/reverseEcology): Fatty Acid Degradation
Organism: an organism or community that the file does not name
3 reactions and 2 genes.
The model file names no subsystems; reactions are grouped by the subsystem or pathway that their identifiers have in BiGG, VMH, KEGG or MetaCyc, so a group may be only a fragment of its pathway.

1. (S)-3-Hydroxybutanoyl-CoA 3-epimerase (rxn02345_c), EC 5.1.2.3
   (S)-3-Hydroxybutyryl-CoA ⇌ (R)-3-Hydroxybutanoyl-CoA  (cytosol)
   Genes: acMicro-1_CDS_711 or acMicro-1_CDS_303

2. (S)-3-Hydroxybutanoyl-CoA:NAD+ oxidoreductase (rxn01451_c), EC 1.1.1.211, 1.1.1.35
   NAD + (S)-3-Hydroxybutyryl-CoA ⇌ NADH + H+ + Acetoacetyl-CoA  (cytosol)
   Genes: unknown gene and (acMicro-1_CDS_711 or acMicro-1_CDS_303)

3. (S)-3-Hydroxybutanoyl-CoA hydro-lyase (rxn02167_c), EC 4.2.1.-, 4.2.1.17, 4.2.1.55
   (S)-3-Hydroxybutyryl-CoA ⇌ H2O + Crotonyl-CoA  (cytosol)
   Genes: acMicro-1_CDS_711 or acMicro-1_CDS_303

Genes: acMicro-1_CDS_711, acMicro-1_CDS_303